Transport, extracellular in Streptococcus agalactiae GB00893 (part 3 of 3)
Subsystem of AGORA2 Streptococcus agalactiae GB00893, a genome-scale metabolic model of Streptococcus agalactiae GB00893, version 2.01. It holds 463 reactions and 132 genes.

305. Transport of Ammonium ion (NH4tb), EC 3.2.1.18
   Ammonium [extracellular space] <=> Ammonium [cytosol]

306. Glucuronate transport in via proton symport Nisoldipine (M5) Glucuronide (NSLDP_M5_GLCt2)
   H+ [extracellular space] + Nisoldipine (M5) Glucuronide [extracellular space] => H+ [cytosol] + Nisoldipine (M5) Glucuronide [cytosol]

307. beta-glucuronidase reaction product export Nisoldipine (M5) (NSLDP_M5te)
   Nisoldipine (M5) [cytosol] => Nisoldipine (M5) [extracellular space]

308. Glucuronate transport in via proton symport Norverapamil Glucuronide (NVERP_GLCt2)
   H+ [extracellular space] + Norverapamil Glucuronide [extracellular space] => H+ [cytosol] + Norverapamil Glucuronide [cytosol]

309. beta-glucuronidase reaction product export Norverapamil (NVERPte)
   Norverapamil [cytosol] => Norverapamil [extracellular space]

310. Glucuronate transport in via proton symport N-Hydroxylated Phenacetin Glucuronide (N_OH_PHTN_GLCt2)
   N-Hydroxylated Phenacetin Glucuronide [extracellular space] + H+ [extracellular space] => N-Hydroxylated Phenacetin Glucuronide [cytosol] + H+ [cytosol]

311. beta-glucuronidase reaction product export N-Hydroxylated Phenacetin (N_OH_PHTNte)
   N-Hydroxylated Phenacetin [cytosol] => N-Hydroxylated Phenacetin [extracellular space]

312. O2 transport in via diffusion (O2t5i)
   O2 [extracellular space] => O2 [cytosol]

313. Glucuronate transport in via proton symport O-Desmethylepigalantamine Glucuronide (ODSM_EGLTMN_GLCt2)
   H+ [extracellular space] + O-Desmethylepigalantamine Glucuronide [extracellular space] => H+ [cytosol] + O-Desmethylepigalantamine Glucuronide [cytosol]

314. beta-glucuronidase reaction product export O-Desmethylepigalantamine (ODSM_EGLTMNte)
   O-Desmethylepigalantamine [cytosol] => O-Desmethylepigalantamine [extracellular space]

315. Glucuronate transport in via proton symport O-Desmethylgalantamine Glucuronide (ODSM_GLTMN_GLCt2)
   H+ [extracellular space] + O-Desmethylgalantamine Glucuronide [extracellular space] => H+ [cytosol] + O-Desmethylgalantamine Glucuronide [cytosol]

316. beta-glucuronidase reaction product export O-Desmethylgalantamine (ODSM_GLTMNte)
   O-Desmethylgalantamine [cytosol] => O-Desmethylgalantamine [extracellular space]

317. Glucuronate transport in via proton symport Etravarine Monohydroxylated Glucuronide (M7) (OH_ETR_GLCt2)
   H+ [extracellular space] + Etravarine Monohydroxylated Glucuronide (M7) [extracellular space] => H+ [cytosol] + Etravarine Monohydroxylated Glucuronide (M7) [cytosol]

318. beta-glucuronidase reaction product export Etravarine Monohydroxylated (M1  M2  M3) (OH_ETRte)
   Etravarine Monohydroxylated (M1, M2, M3) [cytosol] => Etravarine Monohydroxylated (M1, M2, M3) [extracellular space]

319. Glucuronate transport in via proton symport Phenobarbital O-Glucuronide (OH_PBL_GLCt2)
   H+ [extracellular space] + Phenobarbital O-Glucuronide [extracellular space] => H+ [cytosol] + Phenobarbital O-Glucuronide [cytosol]

320. beta-glucuronidase reaction product export P-Hydroxyphenobarbital (OH_PBLte)
   P-Hydroxyphenobarbital [cytosol] => P-Hydroxyphenobarbital [extracellular space]

321. L-phenylalanine reversible transport via proton symport (PHEt2r)
   H+ [extracellular space] + L-phenylalanine [extracellular space] <=> H+ [cytosol] + L-phenylalanine [cytosol]

322. Glucuronate transport in via proton symport 3-(3-Hydroxyphenyl)Propionate Glucuronide (PHPPA_GLCt2)
   H+ [extracellular space] + 3-(3-Hydroxyphenyl)Propionate Glucuronide [extracellular space] => H+ [cytosol] + 3-(3-Hydroxyphenyl)Propionate Glucuronide [cytosol]

323. beta-glucuronidase reaction product export 3-(3-hydroxyphenyl)propionate (PHPPAte)
   p-hydroxyphenylpropionic acid [cytosol] => p-hydroxyphenylpropionic acid [extracellular space]

324. Glucuronate transport in via proton symport Phenacetin Glucuronide (PHTN_GLCt2)
   H+ [extracellular space] + Phenacetin Glucuronide [extracellular space] => H+ [cytosol] + Phenacetin Glucuronide [cytosol]

325. phosphate transport via ABC system (PIabc), EC 3.6.3.27
   ATP [cytosol] + H2O [cytosol] + phosphate [extracellular space] => ADP [cytosol] + H+ [cytosol] + 2 phosphate [cytosol]
   Genes: (SAG0348_RS112085 or SAG0348_RS112080 or SAG0348_RS112425) and (SAG0348_RS112075 or SAG0348_RS112420) and (SAG0348_RS112070 or SAG0348_RS112415) and (SAG0348_RS112065 or SAG0348_RS112410)

326. Pantothenate transport via ECF transporter (PNTOabc)
   ATP [cytosol] + H2O [cytosol] + (R)-Pantothenate [extracellular space] => ADP [cytosol] + H+ [cytosol] + phosphate [cytosol] + (R)-Pantothenate [cytosol]

327. Glucuronate transport in via proton symport Probenecid Acyl Beta-D-Glucuronide (PROB_GLCt2)
   H+ [extracellular space] + Probenecid Acyl Beta-D-Glucuronide [extracellular space] => H+ [cytosol] + Probenecid Acyl Beta-D-Glucuronide [cytosol]

328. beta-glucuronidase reaction product export Probenecid (PROBte)
   Probenecid [cytosol] => Probenecid [extracellular space]

329. Glucuronate transport in via proton symport Prontosil Glucuronide (PRONT_GLCt2)
   H+ [extracellular space] + Prontosil Glucuronide [extracellular space] => H+ [cytosol] + Prontosil Glucuronide [cytosol]

330. beta-glucuronidase reaction product export Prontosil (PRONTte)
   Prontosil [cytosol] => Prontosil [extracellular space]

331. Glucuronate transport in via proton symport Propranolol Glucuronide (PROPL_GLCt2)
   H+ [extracellular space] + Propranolol Glucuronide [extracellular space] => H+ [cytosol] + Propranolol Glucuronide [cytosol]

332. beta-glucuronidase reaction product export Propranolol (PROPLte)
   Propranolol [cytosol] => Propranolol [extracellular space]

333. L-proline transport via ABC system (PROabc)
   ATP [cytosol] + H2O [cytosol] + L-proline [extracellular space] => ADP [cytosol] + H+ [cytosol] + phosphate [cytosol] + L-proline [cytosol]
   Genes: SAG0348_RS115360 or SAG0348_RS0110795

334. Glucuronate transport in via proton symport Paroxetine Mii Glucuronide (PRX_MII_GLCt2)
   H+ [extracellular space] + Paroxetine Mii Glucuronide [extracellular space] => H+ [cytosol] + Paroxetine Mii Glucuronide [cytosol]

335. beta-glucuronidase reaction product export Paroxetine Mii (PRX_MIIte)
   Paroxetine Mii [cytosol] => Paroxetine Mii [extracellular space]

336. Glucuronate transport in via proton symport Paroxetine Mi Glucuronide (PRX_MI_GLCt2)
   H+ [extracellular space] + Paroxetine Mi Glucuronide [extracellular space] => H+ [cytosol] + Paroxetine Mi Glucuronide [cytosol]

337. beta-glucuronidase reaction product export Paroxetine Mi (PRX_MIte)
   Paroxetine Mi [cytosol] => Paroxetine Mi [extracellular space]

338. Putrescine-ABC transport (PTRCabc), EC 3.6.3.31
   ATP [cytosol] + H2O [cytosol] + Putrescine [extracellular space] => ADP [cytosol] + H+ [cytosol] + phosphate [cytosol] + Putrescine [cytosol]
   Genes: unknown genes and SAG0348_RS111555 and SAG0348_RS111545 and SAG0348_RS111540 and SAG0348_RS111550

339. Glucuronate transport in via proton symport pitavastatin-glucuronide (PTVSTGLUCt2)
   H+ [extracellular space] + pitavastatin-glucuronide [extracellular space] => H+ [cytosol] + pitavastatin-glucuronide [cytosol]

340. beta-glucuronidase reaction product export pitavastatin (PTVSTte)
   pitavastatin [cytosol] => pitavastatin [extracellular space]

341. Glucuronate transport in via proton symport pravastatin glucuronide (PVSGLUCt2)
   H+ [extracellular space] + pravastatin glucuronide [extracellular space] => H+ [cytosol] + pravastatin glucuronide [cytosol]

342. beta-glucuronidase reaction product export pravastatin (PVSte)
   pravastatin [cytosol] => pravastatin [extracellular space]

343. Ubiquinone-8 uptake via ABC transporter (Q8abc)
   ATP [cytosol] + H2O [cytosol] + Ubiquinone-8 [extracellular space] => ADP [cytosol] + H+ [cytosol] + phosphate [cytosol] + Ubiquinone-8 [cytosol]

344. Glucuronate transport in via proton symport Lactam N-Glucuronide Of R406 (R406_GLCt2)
   H+ [extracellular space] + Lactam N-Glucuronide Of R406 [extracellular space] => H+ [cytosol] + Lactam N-Glucuronide Of R406 [cytosol]

345. beta-glucuronidase reaction product export R406 (R406te)
   R406 [cytosol] => R406 [extracellular space]

346. Glucuronate transport in via proton symport Glucuronide R529 (R529_GLCt2)
   H+ [extracellular space] + Glucuronide R529 [extracellular space] => H+ [cytosol] + Glucuronide R529 [cytosol]

347. beta-glucuronidase reaction product export R529 (R529te)
   R529 [cytosol] => R529 [extracellular space]

348. beta-glucuronidase reaction product export regorafenib (REGFNBte)
   Regorafenib [cytosol] => Regorafenib [extracellular space]

349. Glucuronate transport in via proton symport Repaglinide Acyl-Beta-D-Glucuronide (REP_GLCt2)
   H+ [extracellular space] + Repaglinide Acyl-Beta-D-Glucuronide [extracellular space] => H+ [cytosol] + Repaglinide Acyl-Beta-D-Glucuronide [cytosol]

350. beta-glucuronidase reaction product export Repaglinide (REPte)
   Repaglinide [cytosol] => Repaglinide [extracellular space]

351. riboflavin transport in via proton symport reversible (RIBFLVt2r)
   H+ [extracellular space] + Riboflavin [extracellular space] <=> H+ [cytosol] + Riboflavin [cytosol]
   Genes: SAG0348_RS117890

352. Glucuronate transport in via proton symport SKF 104557 Carbamyl Glucuronide (RPN_104557_CB_GLCt2)
   H+ [extracellular space] + SKF 104557 Carbamyl Glucuronide [extracellular space] => H+ [cytosol] + SKF 104557 Carbamyl Glucuronide [cytosol]

353. beta-glucuronidase reaction product export SKF 104557  (N-Despropyl Ropinirole) (RPN_104557te)
   SKF 104557 (N-Despropyl Ropinirole) [cytosol] => SKF 104557 (N-Despropyl Ropinirole) [extracellular space]

354. Glucuronate transport in via proton symport SKF 96990 Glucuronide (RPN_96990_GLCt2)
   H+ [extracellular space] + SKF 96990 Glucuronide [extracellular space] => H+ [cytosol] + SKF 96990 Glucuronide [cytosol]

355. beta-glucuronidase reaction product export SKF 96990 (RPN_96990te)
   SKF 96990 [cytosol] => SKF 96990 [extracellular space]

356. Glucuronate transport in via proton symport SKF 89124 Glucuronide (RPN_OH_GLCt2)
   H+ [extracellular space] + SKF 89124 Glucuronide [extracellular space] => H+ [cytosol] + SKF 89124 Glucuronide [cytosol]

357. beta-glucuronidase reaction product export Hydroxy Ropinirole (RPN_OHte)
   Hydroxy Ropinirole [cytosol] => Hydroxy Ropinirole [extracellular space]

358. Glucuronate transport in via proton symport rosuvastatin-glucuronide (RSVGLUCt2)
   H+ [extracellular space] + rosuvastatin-glucuronide [extracellular space] => H+ [cytosol] + rosuvastatin-glucuronide [cytosol]

359. beta-glucuronidase reaction product export rosuvastatin (RSVte)
   rosuvastatin [cytosol] => rosuvastatin [extracellular space]

360. Glucuronate transport in via proton symport R-6-Hydroxywarfarin Glucuronate (R_6OH_WARF_GLCt2)
   R-6-Hydroxywarfarin Glucuronate [extracellular space] + H+ [extracellular space] => R-6-Hydroxywarfarin Glucuronate [cytosol] + H+ [cytosol]

361. beta-glucuronidase reaction product export R-6-Hydroxywarfarin (R_6OH_WARFte)
   R-6-Hydroxywarfarin [cytosol] => R-6-Hydroxywarfarin [extracellular space]

362. Glucuronate transport in via proton symport R-7-Hydroxy Warfarin Glucuronate (R_7OH_WARF_GLCt2)
   R-7-Hydroxy Warfarin Glucuronate [extracellular space] + H+ [extracellular space] => R-7-Hydroxy Warfarin Glucuronate [cytosol] + H+ [cytosol]

363. beta-glucuronidase reaction product export R-7-Hydroxywarfarin (R_7OH_WARFte)
   R-7-Hydroxywarfarin [cytosol] => R-7-Hydroxywarfarin [extracellular space]

364. Glucuronate transport in via proton symport R-8-Hydroxywarfarin Glucuronate (R_8OH_WARF_GLCt2)
   R-8-Hydroxywarfarin Glucuronate [extracellular space] + H+ [extracellular space] => R-8-Hydroxywarfarin Glucuronate [cytosol] + H+ [cytosol]

365. beta-glucuronidase reaction product export R-8-Hydroxywarfarin (R_8OH_WARFte)
   R-8-Hydroxywarfarin [cytosol] => R-8-Hydroxywarfarin [extracellular space]

366. salicin transport via PEP:Pyr PTS (SALCpts)
   Phosphoenolpyruvate [cytosol] + Salicin [extracellular space] => Pyruvate [cytosol] + Salicin 6-phosphate [cytosol]
   Genes: unknown gene and (SAG0348_RS116240 or SAG0348_RS118475) and SAG0348_RS116390 and (SAG0348_RS116240 or SAG0348_RS118475) and (SAG0348_RS118475 or SAG0348_RS116240)

367. D sorbitol transport via PEPPyr PTS (SBTpts)
   Phosphoenolpyruvate [cytosol] + D-glucitol [extracellular space] => Pyruvate [cytosol] + D-Sorbitol 6-phosphate [cytosol]
   Genes: SAG0348_RS116390 and unknown genes

368. beta-glucuronidase reaction product export Sb-611855 (Intermediate Of M3) (SB_611855te)
   Sb-611855 (Intermediate Of M3) [cytosol] => Sb-611855 (Intermediate Of M3) [extracellular space]

369. beta-glucuronidase reaction product export Sb_Y (Intermediate Of M4) (SB_Yte)
   Sb_Y (Intermediate Of M4) [cytosol] => Sb_Y (Intermediate Of M4) [extracellular space]

370. Glucuronate transport in via proton symport SCH 488128 (SCH_488128t2)
   H+ [extracellular space] + SCH 488128 [extracellular space] => H+ [cytosol] + SCH 488128 [cytosol]

371. Glucuronate transport in via proton symport SCH 57871 Glucuronide (SCH_57871_GLCt2)
   H+ [extracellular space] + SCH 57871 Glucuronide [extracellular space] => H+ [cytosol] + SCH 57871 Glucuronide [cytosol]

372. beta-glucuronidase reaction product export SCH 57871 (SCH_57871te)
   SCH 57871 [cytosol] => SCH 57871 [extracellular space]

373. L-serine reversible transport via proton symport (SERt2r)
   H+ [extracellular space] + L-serine [extracellular space] <=> H+ [cytosol] + L-serine [cytosol]

374. Glucuronate transport in via proton symport Nw 1689 Acyl Glucuronide (SFND_1689_GLCt2)
   H+ [extracellular space] + Nw 1689 Acyl Glucuronide [extracellular space] => H+ [cytosol] + Nw 1689 Acyl Glucuronide [cytosol]

375. beta-glucuronidase reaction product export Nw 1689 (N-Dealkylated Safinamide) (SFND_1689te)
   Nw 1689 (N-Dealkylated Safinamide) [cytosol] => Nw 1689 (N-Dealkylated Safinamide) [extracellular space]

376. Glucuronate transport in via proton symport Sulfathiazole Glucuronide (SFTZ_GLCt2)
   H+ [extracellular space] + Sulfathiazole Glucuronide [extracellular space] => H+ [cytosol] + Sulfathiazole Glucuronide [cytosol]

377. beta-glucuronidase reaction product export Sulfathiazole (SFTZte)
   Sulfathiazole [cytosol] => Sulfathiazole [extracellular space]

378. Glucuronate transport in via proton symport simvastatin-acyl-glucuronide (SIMVGLUCt2)
   H+ [extracellular space] + simvastatin-acyl-glucuronide [extracellular space] => H+ [cytosol] + simvastatin-acyl-glucuronide [cytosol]

379. Glucuronate transport in via proton symport 2-Sulfamoylacetylphenol Glucuronide (SMAP_GLCt2)
   H+ [extracellular space] + 2-Sulfamoylacetylphenol Glucuronide [extracellular space] => H+ [cytosol] + 2-Sulfamoylacetylphenol Glucuronide [cytosol]

380. beta-glucuronidase reaction product export 2-Sulfamoylacetylphenol (SMAPte)
   2-Sulfamoylacetylphenol [cytosol] => 2-Sulfamoylacetylphenol [extracellular space]

381. beta-glucuronidase reaction product export simvastatin dihydroxy acid form (SMVACIDte)
   simvastatin dihydroxy acid form [cytosol] => simvastatin dihydroxy acid form [extracellular space]

382. Glucuronate transport in via proton symport SN38 glucuronide (SN38Gt2)
   H+ [extracellular space] + SN38 glucuronide [extracellular space] => H+ [cytosol] + SN38 glucuronide [cytosol]

383. beta-glucuronidase reaction product export SN-38 (active metabolite of irinotecan) (SN38te)
   SN-38 [cytosol] => SN-38 [extracellular space]

384. sulfate transport in via proton symport (SO4t2)
   H+ [extracellular space] + sulfate [extracellular space] <=> H+ [cytosol] + sulfate [cytosol]

385. spermidine transport via ABC system (SPMDabc), EC 3.6.3.31
   ATP [cytosol] + H2O [cytosol] + Spermidine [extracellular space] => ADP [cytosol] + H+ [cytosol] + phosphate [cytosol] + Spermidine [cytosol]
   Genes: unknown gene and SAG0348_RS111540 and SAG0348_RS111550 and unknown genes and SAG0348_RS111555 and SAG0348_RS111545

386. Glucuronate transport in via proton symport Sulfinpyrazone Glucuronide (SPZ_GLCt2)
   H+ [extracellular space] + Sulfinpyrazone Glucuronide [extracellular space] => H+ [cytosol] + Sulfinpyrazone Glucuronide [cytosol]

387. Glucuronate transport in via proton symport Sulfinpyrazone Sulfone Glucuronide (SPZ_SFN_GLCt2)
   H+ [extracellular space] + Sulfinpyrazone Sulfone Glucuronide [extracellular space] => H+ [cytosol] + Sulfinpyrazone Sulfone Glucuronide [cytosol]

388. beta-glucuronidase reaction product export Sulfinpyrazone Sulfone (SPZ_SFNte)
   Sulfinpyrazone Sulfone [cytosol] => Sulfinpyrazone Sulfone [extracellular space]

389. beta-glucuronidase reaction product export Sulfinpyrazone (SPZte)
   Sulfinpyrazone [cytosol] => Sulfinpyrazone [extracellular space]

390. Glucuronate transport in via proton symport Sitagliptin M3 (Ether Glucuronide Conjugate Of A Hydroxylated Derivative) (STG_M3t2)
   H+ [extracellular space] + Sitagliptin M3 (Ether Glucuronide Conjugate Of A Hydroxylated Derivative) [extracellular space] => H+ [cytosol] + Sitagliptin M3 (Ether Glucuronide Conjugate Of A Hydroxylated Derivative) [cytosol]

391. Glucuronate transport in via proton symport Sitagliptin M4 (N-Carbomyl Glucuronide Conjugate) (STG_M4t2)
   H+ [extracellular space] + Sitagliptin M4 (N-Carbomyl Glucuronide Conjugate) [extracellular space] => H+ [cytosol] + Sitagliptin M4 (N-Carbomyl Glucuronide Conjugate) [cytosol]

392. beta-glucuronidase reaction product export Sitagliptin (STGte)
   Sitagliptin [cytosol] => Sitagliptin [extracellular space]

393. Succinate transport via diffusion (SUCCt)
   Succinate [cytosol] <=> Succinate [extracellular space]

394. sucrose transport via PEP:Pyr PTS (SUCpts), EC 2.7.1.69
   Phosphoenolpyruvate [cytosol] + Sucrose [extracellular space] => Pyruvate [cytosol] + Sucrose 6-phosphate [cytosol]
   Genes: SAG0348_RS116390 and SAG0348_RS113505 and unknown gene and SAG0348_RS113505

395. Glucuronate transport in via proton symport S-4-Hydroxywarfarin Glucuronate (S_4OH_WARF_GLCt2)
   S-4-Hydroxywarfarin Glucuronate [extracellular space] + H+ [extracellular space] => S-4-Hydroxywarfarin Glucuronate [cytosol] + H+ [cytosol]

396. beta-glucuronidase reaction product export S-4-Hydroxywarfarin (S_4OH_WARFte)
   S-4-Hydroxywarfarin [cytosol] => S-4-Hydroxywarfarin [extracellular space]

397. Glucuronate transport in via proton symport S-6-Hydroxywarfarin Glucuronate (S_6OH_WARF_GLCt2)
   S-6-Hydroxywarfarin Glucuronate [extracellular space] + H+ [extracellular space] => S-6-Hydroxywarfarin Glucuronate [cytosol] + H+ [cytosol]

398. beta-glucuronidase reaction product export S-6-Hydroxywarfarin (S_6OH_WARFte)
   S-6-Hydroxywarfarin [cytosol] => S-6-Hydroxywarfarin [extracellular space]

399. Glucuronate transport in via proton symport N-(2-Methyl-3-Chlorophenyl)-Anthranilic Acid (TATt2)
   H+ [extracellular space] + N-(2-Methyl-3-Chlorophenyl)-Anthranilic Acid [extracellular space] => H+ [cytosol] + N-(2-Methyl-3-Chlorophenyl)-Anthranilic Acid [cytosol]

400. Glucuronate transport in via proton symport Troglitazone Glucuronide (TGZ_GLCt2)
   H+ [extracellular space] + Troglitazone Glucuronide [extracellular space] => H+ [cytosol] + Troglitazone Glucuronide [cytosol]

401. beta-glucuronidase reaction product export Troglitazone (TGZte)
   Troglitazone [cytosol] => Troglitazone [extracellular space]

402. thiamine transport via ABC system (THMabc)
   ATP [cytosol] + H2O [cytosol] + Thiamin [extracellular space] => ADP [cytosol] + H+ [cytosol] + phosphate [cytosol] + Thiamin [cytosol]
   Genes: 1154939.3.973.peg

403. L-threonine reversible transport via proton symport (THRt2r)
   H+ [extracellular space] + L-threonine [extracellular space] <=> H+ [cytosol] + L-threonine [cytosol]

404. beta-glucuronidase reaction product export thiomethyl-sulphoxide-conjugate-acetaminophen (THSACMPte)
   thiomethyl-sulphoxide-conjugate-acetaminophen [cytosol] => thiomethyl-sulphoxide-conjugate-acetaminophen [extracellular space]

405. beta-glucuronidase reaction product export Tolfenamic Acid 1A (TLF_A_1Ate)
   Tolfenamic Acid 1A [cytosol] => Tolfenamic Acid 1A [extracellular space]

406. beta-glucuronidase reaction product export Tolfenamic Acid 1B (TLF_A_1Bte)
   Tolfenamic Acid 1B [cytosol] => Tolfenamic Acid 1B [extracellular space]

407. beta-glucuronidase reaction product export Tolfenamic Acid 1X (TLF_A_1Xte)
   Tolfenamic Acid 1X [cytosol] => Tolfenamic Acid 1X [extracellular space]

408. beta-glucuronidase reaction product export Tolfenamic Acid 2A (TLF_A_2Ate)
   Tolfenamic Acid 2A [cytosol] => Tolfenamic Acid 2A [extracellular space]

409. beta-glucuronidase reaction product export Tolfenamic Acid 2 (TLF_A_2te)
   Tolfenamic Acid 2 [cytosol] => Tolfenamic Acid 2 [extracellular space]

410. beta-glucuronidase reaction product export Tolfenamic Acid 3 (TLF_A_3te)
   Tolfenamic Acid 3 [cytosol] => Tolfenamic Acid 3 [extracellular space]

411. beta-glucuronidase reaction product export Tolfenamic Acid 4 (TLF_A_4te)
   Tolfenamic Acid 4 [cytosol] => Tolfenamic Acid 4 [extracellular space]

412. Glucuronate transport in via proton symport N-(2-Hydroxymethyl-3-Chlorophenyl)-Anthranilic Acid (TLF_A_M1t2)
   H+ [extracellular space] + N-(2-Hydroxymethyl-3-Chlorophenyl)-Anthranilic Acid [extracellular space] => H+ [cytosol] + N-(2-Hydroxymethyl-3-Chlorophenyl)-Anthranilic Acid [cytosol]

413. Glucuronate transport in via proton symport N-(2-Hydroxymethyl-3-Chloro-4-Hydroxyphenyl)-Anthranilic Acid (TLF_A_M2t2)
   H+ [extracellular space] + N-(2-Hydroxymethyl-3-Chloro-4-Hydroxyphenyl)-Anthranilic Acid [extracellular space] => H+ [cytosol] + N-(2-Hydroxymethyl-3-Chloro-4-Hydroxyphenyl)-Anthranilic Acid [cytosol]

414. Glucuronate transport in via proton symport N-(2-Formyl-3-Chlorophenyl) Anthranilic Acid (TLF_A_M3t2)
   H+ [extracellular space] + N-(2-Formyl-3-Chlorophenyl) Anthranilic Acid [extracellular space] => H+ [cytosol] + N-(2-Formyl-3-Chlorophenyl) Anthranilic Acid [cytosol]

415. Glucuronate transport in via proton symport Tolfenamic Acid M4A (TLF_A_M4At2)
   H+ [extracellular space] + Tolfenamic Acid M4A [extracellular space] => H+ [cytosol] + Tolfenamic Acid M4A [cytosol]

416. Glucuronate transport in via proton symport N-(2-Methyl-3- Chloro-4-Hydroxyphenyl)-Anthranilic Acid (TLF_A_M4t2)
   H+ [extracellular space] + N-(2-Methyl-3- Chloro-4-Hydroxyphenyl)-Anthranilic Acid [extracellular space] => H+ [cytosol] + N-(2-Methyl-3- Chloro-4-Hydroxyphenyl)-Anthranilic Acid [cytosol]

417. Glucuronate transport in via proton symport Tolfenamic Acid M5A (TLF_A_M5At2)
   H+ [extracellular space] + Tolfenamic Acid M5A [extracellular space] => H+ [cytosol] + Tolfenamic Acid M5A [cytosol]

418. Glucuronate transport in via proton symport Tolfenamic Acid M5B (TLF_A_M5Bt2)
   H+ [extracellular space] + Tolfenamic Acid M5B [extracellular space] => H+ [cytosol] + Tolfenamic Acid M5B [cytosol]

419. Glucuronate transport in via proton symport N-(2-Carboxy-3-Chlorophenyl)-Anthranilic Acid (TLF_A_M6t2)
   H+ [extracellular space] + N-(2-Carboxy-3-Chlorophenyl)-Anthranilic Acid [extracellular space] => H+ [cytosol] + N-(2-Carboxy-3-Chlorophenyl)-Anthranilic Acid [cytosol]

420. Glucuronate transport in via proton symport N-(2-Methyl-3-Chloro-4-Metoxyphenyl)-Anthranilic Acid (TLF_A_M9t2)
   H+ [extracellular space] + N-(2-Methyl-3-Chloro-4-Metoxyphenyl)-Anthranilic Acid [extracellular space] => H+ [cytosol] + N-(2-Methyl-3-Chloro-4-Metoxyphenyl)-Anthranilic Acid [cytosol]

421. beta-glucuronidase reaction product export Tolfenamic Acid (TLF_Ate)
   Tolfenamic Acid [cytosol] => Tolfenamic Acid [extracellular space]

422. Glucuronate transport in via proton symport Telmisartan Glucuronide (TLMS_GLCt2)
   H+ [extracellular space] + Telmisartan Glucuronide [extracellular space] => H+ [cytosol] + Telmisartan Glucuronide [cytosol]

423. beta-glucuronidase reaction product export Telmisartan (TLMSte)
   Telmisartan [cytosol] => Telmisartan [extracellular space]

424. beta-glucuronidase reaction product export thiomethyl-conjugate-acetaminophen (TMACMPte)
   thiomethyl-conjugate-acetaminophen [cytosol] => thiomethyl-conjugate-acetaminophen [extracellular space]

425. Glucuronate transport in via proton symport Tolcapone N-Acetyl Amino Glucuronide (TOLCP_AC_GLCt2)
   H+ [extracellular space] + Tolcapone N-Acetyl Amino Glucuronide [extracellular space] => H+ [cytosol] + Tolcapone N-Acetyl Amino Glucuronide [cytosol]

426. beta-glucuronidase reaction product export Tolcapone N-Acetyl Amino Metabolite (TOLCP_ACte)
   Tolcapone N-Acetyl Amino Metabolite [cytosol] => Tolcapone N-Acetyl Amino Metabolite [extracellular space]

427. Glucuronate transport in via proton symport Tolcapone Amine Glucuronide (TOLCP_AM_GLCt2)
   H+ [extracellular space] + Tolcapone Amine Glucuronide [extracellular space] => H+ [cytosol] + Tolcapone Amine Glucuronide [cytosol]

428. beta-glucuronidase reaction product export Tolcapone Amine Derivative (TOLCP_AMte)
   Tolcapone Amine Derivative [cytosol] => Tolcapone Amine Derivative [extracellular space]

429. Glucuronate transport in via proton symport Tolcapone 3-Beta-D-Glucuronide (TOLCP_GLCt2)
   H+ [extracellular space] + Tolcapone 3-Beta-D-Glucuronide [extracellular space] => H+ [cytosol] + Tolcapone 3-Beta-D-Glucuronide [cytosol]

430. beta-glucuronidase reaction product export Tolcapone?è (TOLCPte)
   Tolcapone [cytosol] => Tolcapone [extracellular space]

431. beta-glucuronidase reaction product export Tempol Hydroxylamine (TPNOHte)
   Tempol Hydroxylamine [cytosol] => Tempol Hydroxylamine [extracellular space]

432. Glucuronate transport in via proton symport Tempol 1-O-Glucuronide And 4-O-Glucoside (TPNO_1GLC_4Gt2)
   H+ [extracellular space] + Tempol 1-O-Glucuronide And 4-O-Glucoside [extracellular space] => H+ [cytosol] + Tempol 1-O-Glucuronide And 4-O-Glucoside [cytosol]

433. Glucuronate transport in via proton symport Tempol 4-O-Glucuronide (TPNO_4GLCt2)
   H+ [extracellular space] + Tempol 4-O-Glucuronide [extracellular space] => H+ [cytosol] + Tempol 4-O-Glucuronide [cytosol]

434. beta-glucuronidase reaction product export Tempol 4-O-Glucoside (TPNO_4Gte)
   Tempol 4-O-Glucoside [cytosol] => Tempol 4-O-Glucoside [extracellular space]

435. trehalose transport via PEP:Pyr PTS (TREpts), EC 2.7.1.69
   Phosphoenolpyruvate [cytosol] + Trehalose [extracellular space] => Pyruvate [cytosol] + alpha,alpha-Trehalose 6-phosphate [cytosol]
   Genes: SAG0348_RS118995 and unknown gene and SAG0348_RS118995 and SAG0348_RS116390

436. L-tryptophan reversible transport via proton symport (TRPt2r)
   H+ [extracellular space] + L-tryptophan [extracellular space] <=> H+ [cytosol] + L-tryptophan [cytosol]

437. Glucuronate transport in via proton symport thiomethyl-sulphoxide-acetaminophen-glucuronide (TSACMGLUCt2)
   H+ [extracellular space] + thiomethyl-sulphoxide-acetaminophen-glucuronide [extracellular space] => H+ [cytosol] + thiomethyl-sulphoxide-acetaminophen-glucuronide [cytosol]

438. L-tyrosine reversible transport via proton symport (TYRt2r)
   H+ [extracellular space] + L-tyrosine [extracellular space] <=> H+ [cytosol] + L-tyrosine [cytosol]

439. uracil transport in via proton symport (URAt2)
   H+ [extracellular space] + uracil [extracellular space] => H+ [cytosol] + uracil [cytosol]
   Genes: SAG0348_RS111390 or WP_000174081.1

440. L-valine transport via ABC system (VALabc)
   ATP [cytosol] + H2O [cytosol] + L-valine [extracellular space] => ADP [cytosol] + H+ [cytosol] + phosphate [cytosol] + L-valine [cytosol]
   Genes: 1154939.3.1449_24.peg or 1154939.3.1450_25.peg or 1154939.3.1451_26.peg or 1154939.3.1452_23.peg or 1154939.3.1453_22.peg

441. L-Valine Transport via Diffusion (Extracellular to Cytosol) (VALtec)
   L-valine [extracellular space] <=> L-valine [cytosol]
   Genes: 1154939.3.147_29.peg

442. L valine transport in via proton symport (VALt2)
   H+ [extracellular space] + L-valine [extracellular space] => H+ [cytosol] + L-valine [cytosol]
   Genes: SAG0348_RS113760 or SAG0348_RS120535

443. L-Valine Transport in via Sodium Symport (VALt4)
   Sodium [extracellular space] + L-valine [extracellular space] => Sodium [cytosol] + L-valine [cytosol]
   Genes: 1154939.3.1504_27.peg

444. xanthine transport in via proton symport (XANt2)
   H+ [extracellular space] + Xanthine [extracellular space] => H+ [cytosol] + Xanthine [cytosol]
   Genes: 1154939.3.1952.peg

445. Major Facilitator(MFS) TCDB:2.A.1.14.6 (r2137)
   Chloride [extracellular space] <=> Chloride [cytosol]
   Genes: SAG0348_RS111190 or SAG0348_RS114500

446. Transport of 1,4-Dihydroxy-2-naphthoate, hypothetical reaction (tDHNA)
   1,4-Dihydroxy-2-naphthoate [extracellular space] <=> 1,4-Dihydroxy-2-naphthoate [cytosol]

447. cadmium transport out via antiport, reversible (CD2t6r)
   Cadmium [cytosol] + H+ [extracellular space] + potassium [extracellular space] <=> Cadmium [extracellular space] + H+ [cytosol] + potassium [cytosol]
   Genes: SAG0348_RS115055

448. potassium transport via uniport reversible (facilitated diffusion) (Kt1r)
   potassium [extracellular space] <=> potassium [cytosol]

449. potassium proton antiporter irreversible (Kt3)
   H+ [extracellular space] + potassium [cytosol] => H+ [cytosol] + potassium [extracellular space]
   Genes: (SAG0348_RS113790 or SAG0348_RS113975) or (SAG0348_RS113980 or SAG0348_RS113785)

450. Zinc transport out via antiport (ZN2t4)
   H+ [extracellular space] + potassium [extracellular space] + Zinc [cytosol] <=> H+ [cytosol] + potassium [cytosol] + Zinc [extracellular space]
   Genes: SAG0348_RS115055

451. zinc transport via ABC system (ZNabc), EC 3.6.3.5
   ATP [cytosol] + H2O [cytosol] + Zinc [extracellular space] => ADP [cytosol] + H+ [cytosol] + phosphate [cytosol] + Zinc [cytosol]
   Genes: SAG0348_RS119165 and unknown gene and SAG0348_RS119170

452. Copper transport via ABC system (Cuabc), EC 3.6.3.4
   ATP [cytosol] + Cu2+ [extracellular space] + H2O [cytosol] => ADP [cytosol] + Cu2+ [cytosol] + H+ [cytosol] + phosphate [cytosol]
   Genes: SAG0348_RS119985

453. Copper export via ATPase (Cut1), EC 3.6.3, 3.6.3.4
   ATP [cytosol] + Cu2+ [cytosol] + H2O [cytosol] => ADP [cytosol] + Cu2+ [extracellular space] + H+ [cytosol] + phosphate [cytosol]
   Genes: SAG0348_RS119985

454. Glucuronate transport in via proton symport Hesperetin 3-O-Glucuronide (Aglycone Of Hesperidin) (HST_3_GLCt2)
   H+ [extracellular space] + Hesperetin 3-O-Glucuronide (Aglycone Of Hesperidin) [extracellular space] => H+ [cytosol] + Hesperetin 3-O-Glucuronide (Aglycone Of Hesperidin) [cytosol]

455. beta-glucuronidase reaction product export Hesperetin 3-O-Glucuronide (Aglycone Of Hesperidin) (HST_3_GLCte)
   Hesperetin 3-O-Glucuronide (Aglycone Of Hesperidin) [cytosol] => Hesperetin 3-O-Glucuronide (Aglycone Of Hesperidin) [extracellular space]

456. Glucuronate transport in via proton symport Hesperetin 7-O-Glucuronide (Aglycone Of Hesperidin) (HST_7_GLCt2)
   H+ [extracellular space] + Hesperetin 7-O-Glucuronide (Aglycone Of Hesperidin) [extracellular space] => H+ [cytosol] + Hesperetin 7-O-Glucuronide (Aglycone Of Hesperidin) [cytosol]

457. beta-glucuronidase reaction product export Hesperetin 7-O-Glucuronide (Aglycone Of Hesperidin) (HST_7_GLCte)
   Hesperetin 7-O-Glucuronide (Aglycone Of Hesperidin) [cytosol] => Hesperetin 7-O-Glucuronide (Aglycone Of Hesperidin) [extracellular space]

458. magnesium transport via ABC system (MG2abc), EC 3.6.3.2
   ATP [cytosol] + H2O [cytosol] + magnesium [extracellular space] => ADP [cytosol] + H+ [cytosol] + magnesium [cytosol] + phosphate [cytosol]

459. magnesium transport in/out via permease (no H+) (MGt5)
   magnesium [cytosol] <=> magnesium [extracellular space]
   Genes: (QOR44_RS04195 or WP_000812121.1) or (SAG0348_RS116730 or SAG0348_RS114055 or SAG0348_RS113435)

460. D-ribose transport out via ABC system (RIBABCte)
   ATP [cytosol] + H2O [cytosol] + D-ribose [cytosol] => ADP [cytosol] + H+ [cytosol] + phosphate [cytosol] + D-ribose [extracellular space]
   Genes: SAG0348_RS120200 and SAG0348_RS120205 and SAG0348_RS120195 and SAG0348_RS120190

461. D-ribose transport via ABC system (RIBabc), EC 3.6.3.17
   ATP [cytosol] + H2O [cytosol] + D-ribose [extracellular space] => ADP [cytosol] + H+ [cytosol] + phosphate [cytosol] + D-ribose [cytosol]
   Genes: SAG0348_RS120190 and SAG0348_RS120205 and SAG0348_RS120195 and SAG0348_RS120200

462. Glucuronate transport in via proton symport N-(2-Methyl-3-Chloro-5-Hydroxyphenyl)-Anthranilic Acid (TLF_A_M5t2)
   H+ [extracellular space] + N-(2-Methyl-3-Chloro-5-Hydroxyphenyl)-Anthranilic Acid [extracellular space] => H+ [cytosol] + N-(2-Methyl-3-Chloro-5-Hydroxyphenyl)-Anthranilic Acid [cytosol]

463. beta-glucuronidase reaction product export N-(2-Methyl-3-Chloro-5-Hydroxyphenyl)-Anthranilic Acid (TLF_A_M5te)
   N-(2-Methyl-3-Chloro-5-Hydroxyphenyl)-Anthranilic Acid [cytosol] => N-(2-Methyl-3-Chloro-5-Hydroxyphenyl)-Anthranilic Acid [extracellular space]